Fatty acid elongation in Rickettsia conorii str. Malish 7
Subsystem of 272944.4 (emmamglass/PATHGENN), a genome-scale metabolic model of Rickettsia conorii str. Malish 7. It holds 15 reactions and 7 genes.
The model file names no subsystems; reactions are grouped by the subsystem or pathway that their identifiers have in BiGG, VMH, KEGG or MetaCyc, so a group may be only a fragment of its pathway.
Identifiers like dex:HWD60_13890 are KEGG genes, often of other species, which seem to stand in for this genome's matching genes.

1. (3S)-3-Hydroxyacyl-CoA hydro-lyase (rxn06216_c), EC 4.2.1.-, 4.2.1.134, 4.2.1.17
   (S)-3-Hydroxyacyl-CoA <=> trans-2-Enoyl-CoA + H2O  (cytosol)
   Genes: dex:HWD60_13890

2. Acetyl-Coa C-Acyltransferase, Putative / 3-Ketoacyl-Coa Thiolase, Putative (rxn19980_c), EC 2.3.1.16, 2.3.1.9
   Butyryl-CoA + Acetyl-CoA <=> 3-Oxohexanoyl-CoA + CoA  (cytosol)
   Genes: rco:RC1135 or rpp:MC1_06330 or rco:RC1134

3. 3-Hydroxyacyl-Coa Dehydrogenase (C6:0) (rxn34734_c), EC 1.1.1.211, 1.1.1.35
   NADH + H+ + 3-Oxohexanoyl-CoA <=> NAD + (S)-Hydroxyhexanoyl-CoA  (cytosol)
   Genes: cpau:EHF44_27625 or ram:MCE_04950

4. Enoyl-Coa Hydratase (C6:0) (rxn34728_c), EC 4.2.1.-, 4.2.1.17, 4.2.1.74
   (S)-Hydroxyhexanoyl-CoA <=> (2E)-Hexenoyl-CoA + H2O  (cytosol)
   Genes: dex:HWD60_13890 or ram:MCE_04950

5. 3-Hydroxyacyl-Coa Dehydrogenase (C16:0) (rxn34739_c), EC 1.1.1.211, 1.1.1.35
   3-Oxopalmitoyl-CoA + NADH + H+ <=> NAD + (S)-3-Hydroxyhexadecanoyl-CoA  (cytosol)
   Genes: cpau:EHF44_27625 or ram:MCE_04950

6. Enoyl-Coa Hydratase (C16:0) (rxn34733_c), EC 4.2.1.17, 4.2.1.74
   (S)-3-Hydroxyhexadecanoyl-CoA <=> (2E)-Hexadecenoyl-CoA + H2O  (cytosol)
   Genes: dex:HWD60_13890 or ram:MCE_04950

7. 3-Hydroxyacyl-Coa Dehydrogenase (C8:0) (rxn34735_c), EC 1.1.1.211, 1.1.1.35
   3-Oxooctanoyl-CoA + NADH + H+ <=> NAD + (S)-Hydroxyoctanoyl-CoA  (cytosol)
   Genes: cpau:EHF44_27625 or ram:MCE_04950

8. Enoyl-Coa Hydratase (C8:0) (rxn34729_c), EC 4.2.1.17, 4.2.1.74
   (S)-Hydroxyoctanoyl-CoA <=> (2E)-Octenoyl-CoA + H2O  (cytosol)
   Genes: dex:HWD60_13890 or ram:MCE_04950

9. 3-Hydroxyacyl-Coa Dehydrogenase (C10:0) (rxn34736_c), EC 1.1.1.211, 1.1.1.35
   3-Oxodecanoyl-CoA + NADH + H+ <=> NAD + (S)-Hydroxydecanoyl-CoA  (cytosol)
   Genes: cpau:EHF44_27625

10. Enoyl-Coa Hydratase (C10:0) (rxn34730_c), EC 4.2.1.17, 4.2.1.74
   (S)-Hydroxydecanoyl-CoA <=> (2E)-Decenoyl-CoA + H2O  (cytosol)
   Genes: dex:HWD60_13890 or ram:MCE_04950

11. 3-Hydroxyacyl-Coa Dehydrogenase (C12:0) (rxn34737_c), EC 1.1.1.211, 1.1.1.35
   3-Oxododecanoyl-CoA + NADH + H+ <=> NAD + (S)-3-Hydroxydodecanoyl-CoA  (cytosol)
   Genes: cpau:EHF44_27625 or ram:MCE_04950

12. Enoyl-Coa Hydratase (C12:0) (rxn34731_c), EC 4.2.1.17, 4.2.1.74
   (S)-3-Hydroxydodecanoyl-CoA <=> (2E)-Dodecenoyl-CoA + H2O  (cytosol)
   Genes: dex:HWD60_13890 or ram:MCE_04950

13. 3-Hydroxyacyl-Coa Dehydrogenase (C14:0) (rxn34738_c), EC 1.1.1.211, 1.1.1.35
   3-Oxotetradecanoyl-CoA + NADH + H+ <=> NAD + (S)-3-Hydroxytetradecanoyl-CoA  (cytosol)
   Genes: cpau:EHF44_27625 or ram:MCE_04950

14. Enoyl-Coa Hydratase (C14:0) (rxn34732_c), EC 4.2.1.17, 4.2.1.74
   (S)-3-Hydroxytetradecanoyl-CoA <=> (2E)-Tetradecenoyl-CoA + H2O  (cytosol)
   Genes: dex:HWD60_13890 or ram:MCE_04950

15. (3R)-3-Hydroxyacyl-CoA:NADP+ oxidoreductase (rxn06038_c), EC 1.1.1.330, 1.1.1.36
   (R)-3-Hydroxyacyl-CoA + NADP <=> 3-Oxoacyl-CoA + NADPH + H+  (cytosol)
   Genes: rco:RC0054